4-amino-2-methyl-5-diphosphomethylpyrimidine biosynthesis (yeast) in Bacteroides fragilis YCH46
Subsystem of Generated by homology with MetaCyc database (JunGeng/Microbiota-D3), a genome-scale metabolic model of Bacteroides fragilis YCH46. It holds 3 reactions and 3 genes.

reaction | equation | compartment | EC | gene rule | PMID
PYRIMSYN3-RXN: 4-amino-2-methyl-5-phosphomethylpyrimidine kinase;HMP-P kinase;4-amino-2-methyl-5-hydroxymethylpyrimidine phosphate kinase;hydroxymethylpyrimidine phosphate (HMP-P) kinase | 4-amino-2-methyl-5-(phosphooxymethyl)pyrimidine + ATP → ADP + 4-amino-2-methyl-5-(diphosphooxymethyl)pyrimidine | system | 2.7.4.7 | YP_099540.1 | -
PRPPAMIDOTRANS-RXN: amidophosphoribosyltransferase;phosphoribosylpyrophosphate amidotransferase | 5-phospho-beta-D-ribosylamine + L-glutamate + diphosphate ⇌ L-glutamine + 5-phospho-alpha-D-ribose 1-diphosphate + H2O | system | 2.4.2.14 | YP_098585.1 | -
PNPOXI-RXN: pyridoxine 5'-phosphate oxidase II;pyridoxine-5'-phosphate oxidase | oxygen + pyridoxine 5'-phosphate → hydrogen peroxide + pyridoxal 5'-phosphate | system | 1.4.3.5 | YP_098738.1 | -

Genes: YP_099540.1, YP_098585.1, YP_098738.1